A KEGG organism pathway
Organism: Dehalococcoides mccartyi BTF08 (Prokaryotes > Bacteria > Chloroflexota > Dehalococcoides)
The steps and any description are KEGG's general ones. This genome's genes are matched to them by orthology.

Reactions:
- D-Tagatose 6-phosphate <=> D-Tagatose 1,6-bisphosphate. D-Tagatose 6-phosphate + ATP <=> D-Tagatose 1,6-bisphosphate + ADP (R03236, EC 2.7.1.11). Catalysed by 6-phosphofructokinase 2: btf_1224.
- D-Tagatose 1,6-bisphosphate <=> Glycerone phosphate + D-Glyceraldehyde 3-phosphate (R01069, EC 4.1.2.40). Catalysed by tagatose 1,6-diphosphate aldolase: lacD (btf_1223).
- D-Tagatose 6-phosphate <=> D-Tagatose 1,6-bisphosphate. CTP + D-Tagatose 6-phosphate <=> CDP + D-Tagatose 1,6-bisphosphate (R03237, EC 2.7.1.11). Catalysed by 6-phosphofructokinase 2: btf_1224.
- D-Tagatose 6-phosphate <=> D-Tagatose 1,6-bisphosphate. UTP + D-Tagatose 6-phosphate <=> UDP + D-Tagatose 1,6-bisphosphate (R03238, EC 2.7.1.11). Catalysed by 6-phosphofructokinase 2: btf_1224.
- D-Tagatose 6-phosphate <=> D-Tagatose 1,6-bisphosphate. ITP + D-Tagatose 6-phosphate <=> IDP + D-Tagatose 1,6-bisphosphate (R03239, EC 2.7.1.11). Catalysed by 6-phosphofructokinase 2: btf_1224.
- alpha-D-Glucose <=> alpha-D-Glucose 6-phosphate. ATP + alpha-D-Glucose <=> ADP + alpha-D-Glucose 6-phosphate (R01786, EC 2.7.1.2). Catalysed by glucokinase: btf_47.

This pathway is Galactose metabolism - Dehalococcoides mccartyi BTF08.
KEGG pathway dmc00052
Class: Metabolism > Carbohydrate metabolism
